One subsystem of Lactobacillus paracasei subsp. paracasei CNCM I-4649 (Tjmoutinho/Lactobacillus), a genome-scale metabolic model of Lacticaseibacillus paracasei subsp. paracasei: 18 reactions and 21 genes.
The model file names no subsystems; reactions are grouped by the subsystem or pathway that their identifiers have in BiGG, VMH, KEGG or MetaCyc, so a group may be only a fragment of its pathway.

1. ATP:L-aspartate 4-phosphotransferase, EC 2.7.2.4
   ATP + L-Aspartate ⇌ ADP + 4-Phospho-L-aspartate  (cytosol)
   Genes: 1256211_._3_._peg_._2069 or 1256211_._3_._peg_._2146

2. L-Aspartate-4-semialdehyde:NADP+ oxidoreductase (phosphorylating), EC 1.2.1.11
   NADPH + H+ + 4-Phospho-L-aspartate → NADP + Phosphate + L-Aspartate4-semialdehyde  (cytosol)
   Genes: 1256211_._3_._peg_._2148 or 1256211_._3_._peg_._2148

3. L-Homoserine:NAD+ oxidoreductase, EC 1.1.1.3
   NAD + L-Homoserine ⇌ NADH + H+ + L-Aspartate4-semialdehyde  (cytosol)
   Genes: 1256211_._3_._peg_._2068 or 1256211_._3_._peg_._2068

4. L-Homoserine:NADP+ oxidoreductase, EC 1.1.1.3
   NADP + L-Homoserine ⇌ NADPH + H+ + L-Aspartate4-semialdehyde  (cytosol)
   Genes: 1256211_._3_._peg_._2068 or 1256211_._3_._peg_._2068

5. ATP:(R)-glycerate 3-phosphotransferase, EC 2.7.1.31
   ATP + Glycerate ⇌ ADP + H+ + 3-Phosphoglycerate  (cytosol)
   Genes: 1256211_._3_._peg_._1812

6. 3-Phospho-D-glycerate:NAD+ 2-oxidoreductase, EC 1.1.1.95
   NAD + 3-Phosphoglycerate ⇌ NADH + H+ + 3-Phosphonooxypyruvate  (cytosol)
   Genes: 1256211_._3_._peg_._2012 or 1256211_._3_._peg_._2100

7. D-Glycerate:NADP+ 2-oxidoreductase, EC 1.1.1.79, 1.1.1.81
   NADP + Glycerate ⇌ NADPH + H+ + Hydroxypyruvate  (cytosol)
   Genes: 1256211_._3_._peg_._2448 or 1256211_._3_._peg_._2448

8. D-Glycerate:NAD+ 2-oxidoreductase, EC 1.1.1.26, 1.1.1.29, 1.1.1.81
   NAD + Glycerate ⇌ NADH + H+ + Hydroxypyruvate  (cytosol)
   Genes: 1256211_._3_._peg_._2448 or 1256211_._3_._peg_._2448 or 1256211_._3_._peg_._2448

9. ATP:L-homoserine O-phosphotransferase, EC 2.7.1.39
   ATP + L-Homoserine ⇌ ADP + H+ + O-Phospho-L-homoserine  (cytosol)
   Genes: 1256211_._3_._peg_._2066

10. O-phospho-L-homoserine phosphate-lyase (adding water;L-threonine-forming), EC 4.2.3.1, 4.2.99.2
   H2O + O-Phospho-L-homoserine → Phosphate + L-Threonine  (cytosol)
   Genes: 1256211_._3_._peg_._2067

11. L-threonine ammonia-lyase (2-oxobutanoate-forming), EC 4.3.1.19
   L-Threonine → NH3 + 2-Oxobutyrate  (cytosol)
   Genes: 1256211_._3_._peg_._984

12. L-Arginine:glycine amidinotransferase, EC 2.1.4.1
   Glycine + L-Arginine ⇌ Ornithine + Glycocyamine  (cytosol)
   Genes: 1256211_._3_._peg_._2208 or 1256211_._3_._peg_._2304

13. rxn12191, EC 1.1.1.-, 1.1.1.1
   NADP + Choline ⇌ NADPH + H+ + Betaine aldehyde  (cytosol)
   Genes: 1256211_._3_._peg_._2358 or 1256211_._3_._peg_._239

14. choline dehydrogenase, EC 1.1.1.1
   NAD + Choline ⇌ NADH + H+ + Betaine aldehyde  (cytosol)
   Genes: 1256211_._3_._peg_._2358 or 1256211_._3_._peg_._239

15. L-cystathionine cysteine-lyase (deaminating; 2-oxobutanoate-forming), EC 4.4.1.1
   H2O + Cystathionine → NH3 + L-Cysteine + 2-Oxobutyrate  (cytosol)
   Genes: 1256211_._3_._peg_._858

16. 5,10-Methylenetetrahydrofolate:glycine hydroxymethyltransferase, EC 2.1.2.1
   H2O + Glycine + 5-10-Methylenetetrahydrofolate ⇌ L-Serine + Tetrahydrofolate  (cytosol)
   Genes: 1256211_._3_._peg_._322 or 1256211_._3_._peg_._323

17. L-serine hydro-lyase [adding 1-C-(indol-3-yl)glycerol 3-phosphate; L-tryptophan and glyceraldehyde-3-phosphate-forming], EC 4.2.1.20
   L-Serine + Indoleglycerol phosphate → H2O + L-Tryptophan + Glyceraldehyde3-phosphate  (cytosol)
   Genes: 1256211_._3_._peg_._1950 and 1256211_._3_._peg_._1951

18. S-aminomethyldihydrolipoylprotein:(6S)-tetrahydrofolate aminomethyltransferase (ammonia-forming), EC 2.1.2.10
   Tetrahydrofolate + S-Aminomethyldihydrolipoylprotein → NH3 + 5-10-Methylenetetrahydrofolate + Dihydrolipolprotein  (cytosol)
   Genes: 1256211_._3_._peg_._979

Subsystem: Glycine, serine and threonine metabolism